One subsystem of AGORA2 Bacillus thuringiensis serovar andalousiensis BGSC 4AW1, a genome-scale metabolic model of Bacillus thuringiensis serovar andalousiensis BGSC 4AW1, version 2.01: 191 reactions and 36 genes (part 1 of 2).

- 14-methyl-hexa-decanoyl-ACP + CoA <=> acyl carrier protein + fa12coa,Anteiso-C17:0 CoA Anteisoheptadecanoyl-CoA in the cytosol. 14-methyl-hexa-decanoyl-ACP[acyl-carrier-protein] transferase (EC 2.3.1.180), encoded by BTHUR0009_RS18360. MetaNetX MNXR53361.
- 2-methylbutanoyl-CoA(4-) + acyl carrier protein <=> 2-methylbutanoyl-ACP,2-methylbutyryl-ACP + CoA in the cytosol. 2-methylbutanoyl-CoA[acyl-carrier-protein] transferase (EC 2.3.1.180), encoded by BTHUR0009_RS18360. MetaNetX MNXR53357.
- 12-methyl-tetra-decanoyl-ACP + CoA <=> acyl carrier protein + fa4coa,Anteiso-C15:0 CoA Anteisopentadecanoyl-CoA in the cytosol. 12-methyl-tetra-decanoyl-ACP[acyl-carrier-protein] transferase (EC 2.3.1.180), encoded by BTHUR0009_RS18360. MetaNetX MNXR53360.
- acyl carrier protein + isobutyryl-CoA(4-) <=> 2-methylpropionyl-ACP,isobutyryl-ACP + CoA in the cytosol. 2-methylpropionyl-CoA[acyl-carrier-protein] transferase (EC 2.3.1.180), encoded by BTHUR0009_RS18360. MetaNetX MNXR53359.
- 14-methyl-pentadecanoyl-ACP + CoA <=> acyl carrier protein + fa6coa,Iso-C16:0 CoA Isohexadecanoyl-CoA in the cytosol. 14-methyl-pentadecanoyl-ACP[acyl-carrier-protein] transferase (EC 2.3.1.180), encoded by BTHUR0009_RS18360. MetaNetX MNXR53365.
- 15-methyl-hexa-decanoyl-ACP + CoA <=> acyl carrier protein + fa11coa, Iso-C17:0 CoA Isoheptadecanoyl-CoA in the cytosol. 15-methyl-hexa-decanoyl-ACP[acyl-carrier-protein] transferase (EC 2.3.1.180), encoded by BTHUR0009_RS18360. MetaNetX MNXR53363.
- 13-methyl-tetra-decanoyl-ACP + CoA <=> acyl carrier protein + fa3coa,Iso-C15:0 CoA Isopentadecanoyl-CoA in the cytosol. 13-methyl-tetra-decanoyl-ACP[acyl-carrier-protein] transferase (EC 2.3.1.180), encoded by BTHUR0009_RS18360. MetaNetX MNXR53362.
- 12-methyl-tridecanoyl-ACP + CoA <=> acyl carrier protein + fa1coa,Iso-C14:0 CoA Isotetradecanoyl-CoA in the cytosol. 12-methyl-tridecanoyl-ACP[acyl-carrier-protein] transferase (EC 2.3.1.180), encoded by BTHUR0009_RS18360. MetaNetX MNXR53364.
- acyl carrier protein + Isovaleryl-CoA <=> 3-methylbutanoyl-ACP,isovaleryl-ACP + CoA in the cytosol. 3-methylbutanoyl-CoA[acyl-carrier-protein] transferase (EC 2.3.1.180), encoded by BTHUR0009_RS18360. MetaNetX MNXR53358.
- CoA + Palmitoyl-ACP (n-C16:0ACP) <=> acyl carrier protein + Palmitoyl-CoA (n-C16:0CoA) in the cytosol. hexadecanoyl-ACP[acyl-carrier-protein] transferase (EC 2.3.1.180), encoded by BTHUR0009_RS18360. MetaNetX MNXR78083.
- CoA + Octadecanoyl-ACP (n-C18:0ACP) <=> acyl carrier protein + Stearoyl-CoA (n-C18:0CoA) in the cytosol. stearyl-ACP[acyl-carrier-protein] transferase (EC 2.3.1.180), encoded by BTHUR0009_RS18360. MetaNetX MNXR53368.
- CoA + Myristoyl-ACP (n-C14:0ACP) <=> acyl carrier protein + Tetradecanoyl-CoA (n-C14:0CoA) in the cytosol. tetradecanoyl-ACP[acyl-carrier-protein] transferase (EC 2.3.1.180), encoded by BTHUR0009_RS18360. MetaNetX MNXR53366.
- 1-tetradecanoyl-sn-glycerol 3-phosphate + Tetradecanoyl-CoA (n-C14:0CoA) => CoA + 1,2-ditetradecanoyl-sn-glycerol 3-phosphate in the cytosol. myristoyl-1-acylglycerol-3-phosphate O-acyltransferase (EC 2.3.1.51), encoded by BTHUR0009_RS10345 or BTHUR0009_RS01100. MetaNetX MNXR94333.
- CTP + H+ + 1,2-ditetradecanoyl-sn-glycerol 3-phosphate => CDP-1,2-ditetradecanoylglycerol + Diphosphate in the cytosol. CDP-diacylglycerol synthetase (n-C14:0) (EC 2.7.7.41), encoded by BTHUR0009_RS18510. MetaNetX MNXR82152.
- CDP-1,2-ditetradecanoylglycerol + Glycerol 3-phosphate => CMP + H+ + Phosphatidylglycerophosphate (ditetradecanoyl, n-C14:0) in the cytosol. Phosphatidylglycerol synthase (n-C14:0) (EC 2.7.8.5), encoded by BTHUR0009_RS17775. MetaNetX MNXR69693.
- H2O + Phosphatidylglycerophosphate (ditetradecanoyl, n-C14:0) => Phosphatidylglycerol (ditetradecanoyl, n-C14:0) + phosphate in the cytosol. phosphatidylglycerol phosphate phosphatase (n-C14:0) (EC 3.1.3.27), encoded by BTHUR0009_RS22945 or BTHUR0009_RS06150 or BTHUR0009_RS10685. MetaNetX MNXR94243.
- 2 Phosphatidylglycerol (ditetradecanoyl, n-C14:0) <=> cardiolipin (tetratetradecanoyl, n-C14:0) + Glycerol in the cytosol. myristoyl-cardiolipin synthase (EC 2.7.8.-), encoded by BTHUR0009_RS02970 or BTHUR0009_RS05635 or BTHUR0009_RS25920 or BTHUR0009_RS08355 or BTHUR0009_RS09405. MetaNetX MNXR94338.
- 2 Phosphatidylglycerol (dihexadecanoyl, n-C16:0) <=> cardiolipin (tetrahexadecanoyl, n-C16:0) + Glycerol in the cytosol. palmitoyl-cardiolipin synthase (EC 2.7.8.-), encoded by BTHUR0009_RS09405 or BTHUR0009_RS08355 or BTHUR0009_RS02970 or BTHUR0009_RS05635 or BTHUR0009_RS25920. MetaNetX MNXR80553.
- 2 Phosphatidylglycerol (dioctadecanoyl, n-C18:0) <=> cardiolipin (tetraoctadecanoyl, n-C18:0) + Glycerol in the cytosol. stearoyl-cardiolipin synthase (EC 2.7.8.-), encoded by BTHUR0009_RS25920 or BTHUR0009_RS05635 or BTHUR0009_RS02970 or BTHUR0009_RS08355 or BTHUR0009_RS09405. MetaNetX MNXR80555.
- 2 Phosphatidylglycerol (12-methyl-tetradecanoyl, anteiso-C15) <=> cardiolipin (12-methyl-tetradecanoyl, anteiso-C15) + Glycerol in the cytosol. anteisopentadecanoyl-cardiolipin synthase (EC 2.7.8.-), encoded by BTHUR0009_RS02970 or BTHUR0009_RS25920 or BTHUR0009_RS05635 or BTHUR0009_RS09405 or BTHUR0009_RS08355. MetaNetX MNXR80560.
- 2 Phosphatidylglycerol (14-methyl-hexadecanoyl, anteiso-C17) <=> cardiolipin (14-methyl-hexadecanoyl, anteiso-C17) + Glycerol in the cytosol. anteisoheptadecanoyl-cardiolipin synthase (EC 2.7.8.-), encoded by BTHUR0009_RS05635 or BTHUR0009_RS25920 or BTHUR0009_RS02970 or BTHUR0009_RS08355 or BTHUR0009_RS09405. MetaNetX MNXR80557.
- 2 Phosphatidylglycerol (12-methyltridecanoyl, iso-C14) <=> cardiolipin (12-methyl-tridecanoyl, iso-C14) + Glycerol in the cytosol. isotetradecanoyl-cardiolipin synthase (EC 2.7.8.-), encoded by BTHUR0009_RS08355 or BTHUR0009_RS09405 or BTHUR0009_RS02970 or BTHUR0009_RS25920 or BTHUR0009_RS05635. MetaNetX MNXR80558.
- 2 Phosphatidylglycerol (13-methyltetradecanoyl, iso-C15) <=> cardiolipin (13-methyl-tetradecanoyl, iso-C15) + Glycerol in the cytosol. isopentadecanoyl-cardiolipin synthase (EC 2.7.8.-), encoded by BTHUR0009_RS09405 or BTHUR0009_RS08355 or BTHUR0009_RS02970 or BTHUR0009_RS05635 or BTHUR0009_RS25920. MetaNetX MNXR80559.
- 2 Phosphatidylglycerol (14-methylpentadecanoyl, iso-C16) <=> cardiolipin (14-methyl-pentadecanoyl, iso-C16) + Glycerol in the cytosol. isohexadecanoyl-cardiolipin synthase (EC 2.7.8.-), encoded by BTHUR0009_RS02970 or BTHUR0009_RS25920 or BTHUR0009_RS05635 or BTHUR0009_RS09405 or BTHUR0009_RS08355. MetaNetX MNXR80561.
- 2 Phosphatidylglycerol (15-methyl-hexadecanoyl, iso-C17) <=> cardiolipin (15-methyl-hexadecanoyl, iso-C17) + Glycerol in the cytosol. isoheptadecanoyl-cardiolipin synthase (EC 2.7.8.-), encoded by BTHUR0009_RS09405 or BTHUR0009_RS08355 or BTHUR0009_RS05635 or BTHUR0009_RS25920 or BTHUR0009_RS02970. MetaNetX MNXR80556.
- ATP + Glycerol => ADP + Glycerol 3-phosphate + H+ in the cytosol. Glycerol Kinase (EC 2.7.1.30), encoded by BTHUR0009_RS05485. Rhea 21647; KEGG R00847; MetaNetX MNXR100348.
- Dodecanoyl-ACP (n-C12:0ACP) + Glycerol 3-phosphate => 1-acyl-sn-glycerol 3-phosphate(2-) + acyl carrier protein in the cytosol. glycerol-3-phosphate acyltransferase (C12:0) (EC 2.3.1.15), encoded by BTHUR0009_RS17135 and BTHUR0009_RS18355. MetaNetX MNXR55513.
- 1-acyl-sn-glycerol 3-phosphate(2-) + Dodecanoyl-ACP (n-C12:0ACP) => acyl carrier protein + 1,2-didodecanoyl-sn-glycerol 3-phosphate in the cytosol. 1-tetradecanoyl-sn-glycerol 3-phosphate O-acyltransferase (n-C12:0) (EC 2.3.1.51), encoded by BTHUR0009_RS01100 or BTHUR0009_RS10345. MetaNetX MNXR68311.
- CTP + H+ + 1,2-didodecanoyl-sn-glycerol 3-phosphate => CDP-1,2-didodecanoylglycerol + Diphosphate in the cytosol. CDP-diacylglycerol synthetase (n-C12:0) (EC 2.7.7.41), encoded by BTHUR0009_RS18510. MetaNetX MNXR68647.
- CDP-1,2-didodecanoylglycerol + Glycerol 3-phosphate => CMP + H+ + Phosphatidylglycerophosphate (didodecanoyl, n-C12:0) in the cytosol. Phosphatidylglycerol synthase (n-C12:0) (EC 2.7.8.5), encoded by BTHUR0009_RS17775. MetaNetX MNXR69692.
- H2O + Phosphatidylglycerophosphate (didodecanoyl, n-C12:0) => Phosphatidylglycerol (didodecanoyl, n-C12:0) + phosphate in the cytosol. phosphatidylglycerol phosphate phosphatase (n-C14:0) (EC 3.1.3.27), encoded by BTHUR0009_RS22945 or BTHUR0009_RS06150 or BTHUR0009_RS10685. MetaNetX MNXR69680.
- CDP-1,2-didodecanoylglycerol + L-serine => CMP + H+ + phosphatidylserine (didodecanoyl, n-C12:0) in the cytosol. Phosphatidylserine syntase (n-C12:0) (EC 2.7.8.8), encoded by BTHUR0009_RS06835 or BTHUR0009_RS04610. MetaNetX MNXR69812.
- H+ + phosphatidylserine (didodecanoyl, n-C12:0) => CO2 + phosphatidylethanolamine (didodecanoyl, n-C12:0) in the cytosol. Phosphatidylserine decarboxylase (n-C12:0) (EC 4.1.1.65), encoded by BTHUR0009_RS20930. MetaNetX MNXR84034.
- 1-acyl-sn-glycerol 3-phosphate(2-) + H2O => laurate + Glycerol 3-phosphate + H+ in the cytosol. Lysophospholipase L1 (2-acylglycerophosphotidate, n-C12:0) (EC 3.1.1.5), encoded by BTHUR0009_RS22955 or BTHUR0009_RS27665. MetaNetX MNXR3269.
- Glycerol 3-phosphate + Myristoyl-ACP (n-C14:0ACP) => 1-tetradecanoyl-sn-glycerol 3-phosphate + acyl carrier protein in the cytosol. glycerol-3-phosphate acyltransferase (C14:0) (EC 2.3.1.15), encoded by BTHUR0009_RS18355 and BTHUR0009_RS17135. MetaNetX MNXR69065.
- 1-tetradecanoyl-sn-glycerol 3-phosphate + Myristoyl-ACP (n-C14:0ACP) => acyl carrier protein + 1,2-ditetradecanoyl-sn-glycerol 3-phosphate in the cytosol. 1-tetradecanoyl-sn-glycerol 3-phosphate O-acyltransferase (n-C14:0) (EC 2.3.1.51), encoded by BTHUR0009_RS10345 or BTHUR0009_RS01100. MetaNetX MNXR81582.
- 1-tetradecanoyl-sn-glycerol 3-phosphate + H2O => Glycerol 3-phosphate + H+ + tetradecanoate (n-C14:0) in the cytosol. Lysophospholipase L1 (2-acylglycerophosphotidate, n-C14:0) (EC 3.1.1.5), encoded by BTHUR0009_RS22955 or BTHUR0009_RS27665. MetaNetX MNXR3270.
- Glycerol 3-phosphate + cis-tetradec-7-enoyl-[acyl-carrier protein] (n-C14:1) => 1-tetradec-7-enoyl-sn-glycerol 3-phosphate + acyl carrier protein in the cytosol. glycerol-3-phosphate acyltransferase (C14:1) (EC 2.3.1.15), encoded by BTHUR0009_RS17135 and BTHUR0009_RS18355. MetaNetX MNXR69066.
- 1-tetradec-7-enoyl-sn-glycerol 3-phosphate + cis-tetradec-7-enoyl-[acyl-carrier protein] (n-C14:1) => acyl carrier protein + 1,2-ditetradec-7-enoyl-sn-glycerol 3-phosphate in the cytosol. 1-tetradec-7-enoyl-sn-glycerol 3-phosphate O-acyltransferase (n-C14:1) (EC 2.3.1.51), encoded by BTHUR0009_RS01100 or BTHUR0009_RS10345. MetaNetX MNXR68313.
- CTP + H+ + 1,2-ditetradec-7-enoyl-sn-glycerol 3-phosphate => CDP-1,2-ditetradec-7-enoylglycerol + Diphosphate in the cytosol. CDP-diacylglycerol synthetase (n-C14:1) (EC 2.7.7.41), encoded by BTHUR0009_RS18510. MetaNetX MNXR68649.
- CDP-1,2-ditetradec-7-enoylglycerol + Glycerol 3-phosphate => CMP + H+ + Phosphatidylglycerophosphate (ditetradec-7-enoyl, n-C14:1) in the cytosol. Phosphatidylglycerol synthase (n-C14:1) (EC 2.7.8.5), encoded by BTHUR0009_RS17775. MetaNetX MNXR69694.
- H2O + Phosphatidylglycerophosphate (ditetradec-7-enoyl, n-C14:1) => Phosphatidylglycerol (ditetradec-7-enoyl, n-C14:1) + phosphate in the cytosol. phosphatidylglycerol phosphate phosphatase (n-C14:1) (EC 3.1.3.27), encoded by BTHUR0009_RS22945 or BTHUR0009_RS06150 or BTHUR0009_RS10685. MetaNetX MNXR94244.
- CDP-1,2-ditetradec-7-enoylglycerol + L-serine => CMP + H+ + phosphatidylserine (ditetradec-7-enoyl, n-C14:1) in the cytosol. Phosphatidylserine syntase (n-C14:1) (EC 2.7.8.8), encoded by BTHUR0009_RS06835 or BTHUR0009_RS04610. MetaNetX MNXR69814.
- H+ + phosphatidylserine (ditetradec-7-enoyl, n-C14:1) => CO2 + phosphatidylethanolamine (ditetradec-7-enoyl, n-C14:1) in the cytosol. Phosphatidylserine decarboxylase (n-C14:1) (EC 4.1.1.65), encoded by BTHUR0009_RS20930. MetaNetX MNXR94266.
- 1-tetradec-7-enoyl-sn-glycerol 3-phosphate + H2O => Glycerol 3-phosphate + H+ + tetradecenoate (n-C14:1) in the cytosol. Lysophospholipase L1 (2-acylglycerophosphotidate, n-C14:1) (EC 3.1.1.5), encoded by BTHUR0009_RS27665 or BTHUR0009_RS22955. MetaNetX MNXR69333.
- Glycerol 3-phosphate + Palmitoyl-ACP (n-C16:0ACP) => 1-hexadecanoyl-sn-glycerol 3-phosphate + acyl carrier protein in the cytosol. glycerol-3-phosphate acyltransferase (C16:0) (EC 2.3.1.15), encoded by BTHUR0009_RS18355 and BTHUR0009_RS17135. MetaNetX MNXR69067.
- 1-hexadecanoyl-sn-glycerol 3-phosphate + Palmitoyl-CoA (n-C16:0CoA) => CoA + 1,2-dihexadecanoyl-sn-glycerol 3-phosphate in the cytosol. palmitoyl-1-acylglycerol-3-phosphate O-acyltransferase (EC 2.3.1.51), encoded by BTHUR0009_RS01100 or BTHUR0009_RS10345. MetaNetX MNXR94332.
- CTP + H+ + 1,2-dihexadecanoyl-sn-glycerol 3-phosphate => CDP-1,2-dihexadecanoylglycerol + Diphosphate in the cytosol. CDP-diacylglycerol synthetase (n-C16:0) (EC 2.7.7.41), encoded by BTHUR0009_RS18510. MetaNetX MNXR82153.
- CDP-1,2-dihexadecanoylglycerol + Glycerol 3-phosphate => CMP + H+ + Phosphatidylglycerophosphate (dihexadecanoyl, n-C16:0) in the cytosol. Phosphatidylglycerol synthase (n-C16:0) (EC 2.7.8.5), encoded by BTHUR0009_RS17775. MetaNetX MNXR69695.
- H2O + Phosphatidylglycerophosphate (dihexadecanoyl, n-C16:0) => Phosphatidylglycerol (dihexadecanoyl, n-C16:0) + phosphate in the cytosol. phosphatidylglycerol phosphate phosphatase (n-C16:0) (EC 3.1.3.27), encoded by BTHUR0009_RS22945 or BTHUR0009_RS06150 or BTHUR0009_RS10685. MetaNetX MNXR69683.
- CDP-1,2-dihexadecanoylglycerol + L-serine => CMP + H+ + phosphatidylserine (dihexadecanoyl, n-C16:0) in the cytosol. Phosphatidylserine syntase (n-C16:0) (EC 2.7.8.8), encoded by BTHUR0009_RS06835 or BTHUR0009_RS04610. MetaNetX MNXR69815.
- H+ + phosphatidylserine (dihexadecanoyl, n-C16:0) => CO2 + phosphatidylethanolamine (dihexadecanoyl, n-C16:0) in the cytosol. Phosphatidylserine decarboxylase (n-C16:0) (EC 4.1.1.65), encoded by BTHUR0009_RS20930. MetaNetX MNXR69804.
- 1-hexadecanoyl-sn-glycerol 3-phosphate + Palmitoyl-ACP (n-C16:0ACP) => acyl carrier protein + 1,2-dihexadecanoyl-sn-glycerol 3-phosphate in the cytosol. 1-hexadecanoyl-sn-glycerol 3-phosphate O-acyltransferase (n-C16:0) (EC 2.3.1.51), encoded by BTHUR0009_RS01100 or BTHUR0009_RS10345. MetaNetX MNXR81583.
- 1-hexadecanoyl-sn-glycerol 3-phosphate + H2O => Glycerol 3-phosphate + H+ + Hexadecanoate (n-C16:0) in the cytosol. Lysophospholipase L1 (2-acylglycerophosphotidate, n-C16:0) (EC 3.1.1.5), encoded by BTHUR0009_RS27665 or BTHUR0009_RS22955. MetaNetX MNXR69334.
- Glycerol 3-phosphate + cis-hexadec-9-enoyl-[acyl-carrier protein] (n-C16:1) => 1-hexadec-9-enoyl-sn-glycerol 3-phosphate + acyl carrier protein in the cytosol. glycerol-3-phosphate acyltransferase (C16:1) (EC 2.3.1.15), encoded by BTHUR0009_RS17135 and BTHUR0009_RS18355. MetaNetX MNXR82925.
- 1-hexadec-9-enoyl-sn-glycerol 3-phosphate + cis-hexadec-9-enoyl-[acyl-carrier protein] (n-C16:1) => acyl carrier protein + 1,2-dihexadec-9-enoyl-sn-glycerol 3-phosphate in the cytosol. 1-hexadec-7-enoyl-sn-glycerol 3-phosphate O-acyltransferase (n-C16:1) (EC 2.3.1.51), encoded by BTHUR0009_RS01100 or BTHUR0009_RS10345. MetaNetX MNXR81585.
- CTP + H+ + 1,2-dihexadec-9-enoyl-sn-glycerol 3-phosphate => CDP-1,2-dihexadec-9-enoylglycerol + Diphosphate in the cytosol. CDP-diacylglycerol synthetase (n-C16:1) (EC 2.7.7.41), encoded by BTHUR0009_RS18510. MetaNetX MNXR68652.
- CDP-1,2-dihexadec-9-enoylglycerol + Glycerol 3-phosphate => CMP + H+ + Phosphatidylglycerophosphate (dihexadec-9-enoyl, n-C16:1) in the cytosol. Phosphatidylglycerol synthase (n-C16:1) (EC 2.7.8.5), encoded by BTHUR0009_RS17775. MetaNetX MNXR69697.
- H2O + Phosphatidylglycerophosphate (dihexadec-9-enoyl, n-C16:1) => Phosphatidylglycerol (dihexadec-9-enoyl, n-C16:1) + phosphate in the cytosol. phosphatidylglycerol phosphate phosphatase (n-C16:1) (EC 3.1.3.27), encoded by BTHUR0009_RS22945 or BTHUR0009_RS10685 or BTHUR0009_RS06150. MetaNetX MNXR69685.
- CDP-1,2-dihexadec-9-enoylglycerol + L-serine => CMP + H+ + phosphatidylserine (dihexadec-9-enoyl, n-C16:1) in the cytosol. Phosphatidylserine syntase (n-C16:1) (EC 2.7.8.8), encoded by BTHUR0009_RS04610 or BTHUR0009_RS06835. MetaNetX MNXR69816.
- H+ + phosphatidylserine (dihexadec-9-enoyl, n-C16:1) => CO2 + phosphatidylethanolamine (dihexadec-9enoyl, n-C16:1) in the cytosol. Phosphatidylserine decarboxylase (n-C16:1) (EC 4.1.1.65), encoded by BTHUR0009_RS20930. MetaNetX MNXR84036.
- 1-hexadec-9-enoyl-sn-glycerol 3-phosphate + H2O => Glycerol 3-phosphate + H+ + Hexadecenoate (n-C16:1) in the cytosol. Lysophospholipase L1 (2-acylglycerophosphotidate, n-C16:1) (EC 3.1.1.5), encoded by BTHUR0009_RS22955 or BTHUR0009_RS27665. MetaNetX MNXR80380.
- Glycerol 3-phosphate + Octadecanoyl-ACP (n-C18:0ACP) => 1-octadecanoyl-sn-glycerol 3-phosphate + acyl carrier protein in the cytosol. glycerol-3-phosphate acyltransferase (C18:0) (EC 2.3.1.15), encoded by BTHUR0009_RS18355 and BTHUR0009_RS17135. MetaNetX MNXR82926.
- 1-octadecanoyl-sn-glycerol 3-phosphate + Stearoyl-CoA (n-C18:0CoA) => CoA + 1,2-dioctadecanoyl-sn-glycerol 3-phosphate in the cytosol. stearoyl-1-acylglycerol-3-phosphate O-acyltransferase (EC 2.3.1.51), encoded by BTHUR0009_RS01100 or BTHUR0009_RS10345. MetaNetX MNXR94334.
- CTP + H+ + 1,2-dioctadecanoyl-sn-glycerol 3-phosphate => CDP-1,2-dioctadecanoylglycerol + Diphosphate in the cytosol. CDP-diacylglycerol synthetase (n-C18:0) (EC 2.7.7.41), encoded by BTHUR0009_RS18510. MetaNetX MNXR82154.
- CDP-1,2-dioctadecanoylglycerol + Glycerol 3-phosphate => CMP + H+ + Phosphatidylglycerophosphate (dioctadecanoyl, n-C18:0) in the cytosol. Phosphatidylglycerol synthase (n-C18:0) (EC 2.7.8.5), encoded by BTHUR0009_RS17775. MetaNetX MNXR69698.
- H2O + Phosphatidylglycerophosphate (dioctadecanoyl, n-C18:0) => Phosphatidylglycerol (dioctadecanoyl, n-C18:0) + phosphate in the cytosol. phosphatidylglycerol phosphate phosphatase (n-C18:0) (EC 3.1.3.27), encoded by BTHUR0009_RS22945 or BTHUR0009_RS10685 or BTHUR0009_RS06150. MetaNetX MNXR69686.
- CDP-1,2-dioctadecanoylglycerol + L-serine => CMP + H+ + phosphatidylserine (dioctadecanoyl, n-C18:0) in the cytosol. Phosphatidylserine syntase (n-C18:0) (EC 2.7.8.8), encoded by BTHUR0009_RS06835 or BTHUR0009_RS04610. MetaNetX MNXR69817.
- H+ + phosphatidylserine (dioctadecanoyl, n-C18:0) => CO2 + phosphatidylethanolamine (dioctadecanoyl, n-C18:0) in the cytosol. Phosphatidylserine decarboxylase (n-C18:0) (EC 4.1.1.65), encoded by BTHUR0009_RS20930. MetaNetX MNXR69806.
- 1-octadecanoyl-sn-glycerol 3-phosphate + Octadecanoyl-ACP (n-C18:0ACP) => acyl carrier protein + 1,2-dioctadecanoyl-sn-glycerol 3-phosphate in the cytosol. 1-octadecanoyl-sn-glycerol 3-phosphate O-acyltransferase (n-C18:0) (EC 2.3.1.51), encoded by BTHUR0009_RS01100 or BTHUR0009_RS10345. MetaNetX MNXR81586.
- 1-octadecanoyl-sn-glycerol 3-phosphate + H2O => Glycerol 3-phosphate + H+ + octadecanoate (n-C18:0) in the cytosol. Lysophospholipase L1 (2-acylglycerophosphotidate, n-C18:0) (EC 3.1.1.5), encoded by BTHUR0009_RS22955 or BTHUR0009_RS27665. MetaNetX MNXR69336.
- Glycerol 3-phosphate + cis-octadec-11-enoyl-[acyl-carrier protein] (n-C18:1) => 1-octadec-11-enoyl-sn-glycerol 3-phosphate + acyl carrier protein in the cytosol. glycerol-3-phosphate acyltransferase (C18:1) (EC 2.3.1.15), encoded by BTHUR0009_RS18355 and BTHUR0009_RS17135. MetaNetX MNXR82928.
- 1-octadec-11-enoyl-sn-glycerol 3-phosphate + cis-octadec-11-enoyl-[acyl-carrier protein] (n-C18:1) => acyl carrier protein + 1,2-dioctadec-11-enoyl-sn-glycerol 3-phosphate in the cytosol. 1-octadec-7-enoyl-sn-glycerol 3-phosphate O-acyltransferase (n-C18:1) (EC 2.3.1.51), encoded by BTHUR0009_RS10345 or BTHUR0009_RS01100. MetaNetX MNXR81588.
- CTP + H+ + 1,2-dioctadec-11-enoyl-sn-glycerol 3-phosphate => CDP-1,2-dioctadec-11-enoylglycerol + Diphosphate in the cytosol. CDP-diacylglycerol synthetase (n-C18:1) (EC 2.7.7.41), encoded by BTHUR0009_RS18510. MetaNetX MNXR68654.
- CDP-1,2-dioctadec-11-enoylglycerol + Glycerol 3-phosphate => CMP + H+ + Phosphatidylglycerophosphate (dioctadec-11-enoyl, n-C18:1) in the cytosol. Phosphatidylglycerol synthase (n-C18:1) (EC 2.7.8.5), encoded by BTHUR0009_RS17775. MetaNetX MNXR69699.
- H2O + Phosphatidylglycerophosphate (dioctadec-11-enoyl, n-C18:1) => Phosphatidylglycerol (dioctadec-11-enoyl, n-C18:1) + phosphate in the cytosol. phosphatidylglycerol phosphate phosphatase (n-C18:1) (EC 3.1.3.27), encoded by BTHUR0009_RS10685 or BTHUR0009_RS06150 or BTHUR0009_RS22945. MetaNetX MNXR69687.
- CDP-1,2-dioctadec-11-enoylglycerol + L-serine => CMP + H+ + phosphatidylserine (dioctadec-11-enoyl, n-C18:1) in the cytosol. Phosphatidylserine syntase (n-C18:1) (EC 2.7.8.8), encoded by BTHUR0009_RS06835 or BTHUR0009_RS04610. MetaNetX MNXR69818.
- H+ + phosphatidylserine (dioctadec-11-enoyl, n-C18:1) => CO2 + phosphatidylethanolamine (dioctadec-11-enoyl, n-C18:1) in the cytosol. Phosphatidylserine decarboxylase (n-C18:1) (EC 4.1.1.65), encoded by BTHUR0009_RS20930. MetaNetX MNXR69807.
- 1-octadec-11-enoyl-sn-glycerol 3-phosphate + H2O => Glycerol 3-phosphate + H+ + octadecenoate (n-C18:1) in the cytosol. Lysophospholipase L1 (2-acylglycerophosphotidate, n-C18:1) (EC 3.1.1.5), encoded by BTHUR0009_RS27665 or BTHUR0009_RS22955. MetaNetX MNXR69337.
- fa4coa,Anteiso-C15:0 CoA Anteisopentadecanoyl-CoA + Glycerol 3-phosphate + H+ => 1-anteisopentadecanoyl-sn-glycerol 3-phosphate (12-methyl-tetradecanoyl, anteiso-C15) + CoA in the cytosol. anteisopentadecanoyl-glycerol-3-phosphate O-acyltransferase (EC 2.3.1.15), encoded by BTHUR0009_RS18355 and BTHUR0009_RS17135. MetaNetX MNXR28666.
- 1-anteisopentadecanoyl-sn-glycerol 3-phosphate (12-methyl-tetradecanoyl, anteiso-C15) + fa4coa,Anteiso-C15:0 CoA Anteisopentadecanoyl-CoA => CoA + H+ + 1,2-dianteisopentadecanoyl-sn-glycerol 3-phosphate (12-methyl-tetradecanoyl, anteiso-C15) in the cytosol. anteisopentadecanoyl-1-acylglycerol-3-phosphate O-acyltransferase (EC 2.3.1.51), encoded by BTHUR0009_RS10345 or BTHUR0009_RS01100. MetaNetX MNXR28675.
- CTP + H+ + 1,2-dianteisopentadecanoyl-sn-glycerol 3-phosphate (12-methyl-tetradecanoyl, anteiso-C15) => CDP-1,2-dianteisopentadecanoylglycerol (12-methyl-tetradecanoyl, anteiso-C15) + Diphosphate in the cytosol. anteisopentadecanoyl-phosphatidate cytidylyltransferase (EC 2.7.7.41), encoded by BTHUR0009_RS18510. MetaNetX MNXR80505.
- CDP-1,2-dianteisopentadecanoylglycerol (12-methyl-tetradecanoyl, anteiso-C15) + Glycerol 3-phosphate => CMP + H+ + Phosphatidylglycerophosphate (12-methyl-tetradecanoyl, anteiso-C15) in the cytosol. anteisopentadecanoyl-CDPdiacylglycerolsn-glycerol-3-phosphate 3-phosphatidyltransferase (EC 2.7.8.5), encoded by BTHUR0009_RS17775. MetaNetX MNXR28720.
- H2O + Phosphatidylglycerophosphate (12-methyl-tetradecanoyl, anteiso-C15) => Phosphatidylglycerol (12-methyl-tetradecanoyl, anteiso-C15) + phosphate in the cytosol. anteisopentadecanoyl-Phosphatidylglycerophosphate phosphohydrolase (EC 3.1.3.27), encoded by BTHUR0009_RS06150 or BTHUR0009_RS10685 or BTHUR0009_RS22945. MetaNetX MNXR28726.
- CDP-1,2-dianteisopentadecanoylglycerol (12-methyl-tetradecanoyl, anteiso-C15) + L-serine => CMP + H+ + Phosphatidylserine (12-methyl-tetradecanoyl, anteiso-C15) in the cytosol. anteisopentadecanoyl-CDPdiacylglycerol-serine O-phosphatidyltransferase (EC 2.7.8.8), encoded by BTHUR0009_RS04610 or BTHUR0009_RS06835. MetaNetX MNXR28687.
- H+ + Phosphatidylserine (12-methyl-tetradecanoyl, anteiso-C15) => CO2 + Phosphatidylethanolamine (12-methyl-tetradecanoyl, anteiso-C15) in the cytosol. anteisopentadecanoyl-phosphatidylserine decarboxylase (EC 4.1.1.65), encoded by BTHUR0009_RS20930. MetaNetX MNXR28693.
- fa12coa,Anteiso-C17:0 CoA Anteisoheptadecanoyl-CoA + Glycerol 3-phosphate => 1-anteisoheptadecanoyl-sn-glycerol 3-phosphate (14-methyl-hexadecanoyl, anteiso-C17) + CoA in the cytosol. anteisoheptadecanoyl-glycerol-3-phosphate O-acyltransferase (EC 2.3.1.15), encoded by BTHUR0009_RS18355 and BTHUR0009_RS17135. MetaNetX MNXR28663.
- 1-anteisoheptadecanoyl-sn-glycerol 3-phosphate (14-methyl-hexadecanoyl, anteiso-C17) + fa12coa,Anteiso-C17:0 CoA Anteisoheptadecanoyl-CoA => CoA + 1,2-dianteisoheptadecanoyl-sn-glycerol 3-phosphate (14-methyl-hexadecanoyl, anteiso-C17) in the cytosol. anteisoheptadecanoyl-1-acylglycerol-3-phosphate O-acyltransferase (EC 2.3.1.51), encoded by BTHUR0009_RS01100 or BTHUR0009_RS10345. MetaNetX MNXR28671.
- CTP + H+ + 1,2-dianteisoheptadecanoyl-sn-glycerol 3-phosphate (14-methyl-hexadecanoyl, anteiso-C17) => CDP-1,2-dianteisoheptadecanoylglycerol (14-methyl-hexadecanoyl, anteiso-C17) + Diphosphate in the cytosol. anteisoheptadecanoyl-phosphatidate cytidylyltransferase (EC 2.7.7.41), encoded by BTHUR0009_RS18510. MetaNetX MNXR80502.
- CDP-1,2-dianteisoheptadecanoylglycerol (14-methyl-hexadecanoyl, anteiso-C17) + Glycerol 3-phosphate => CMP + H+ + Phosphatidylglycerophosphate (14-methyl-hexadecanoyl, anteiso-C17) in the cytosol. anteisoheptadecanoyl-CDPdiacylglycerolsn-glycerol-3-phosphate 3-phosphatidyltransferase (EC 2.7.8.5), encoded by BTHUR0009_RS17775. MetaNetX MNXR28717.
- H2O + Phosphatidylglycerophosphate (14-methyl-hexadecanoyl, anteiso-C17) => Phosphatidylglycerol (14-methyl-hexadecanoyl, anteiso-C17) + phosphate in the cytosol. anteisoheptadecanoyl-Phosphatidylglycerophosphate phosphohydrolase (EC 3.1.3.27), encoded by BTHUR0009_RS06150 or BTHUR0009_RS10685 or BTHUR0009_RS22945. MetaNetX MNXR28723.
- CDP-1,2-dianteisoheptadecanoylglycerol (14-methyl-hexadecanoyl, anteiso-C17) + L-serine => CMP + H+ + Phosphatidylserine (14-methyl-hexadecanoyl, anteiso-C17) in the cytosol. anteisoheptadecanoyl-CDPdiacylglycerol-serine O-phosphatidyltransferase (EC 2.7.8.8), encoded by BTHUR0009_RS06835 or BTHUR0009_RS04610. MetaNetX MNXR28684.
- H+ + Phosphatidylserine (14-methyl-hexadecanoyl, anteiso-C17) => CO2 + Phosphatidylethanolamine (14-methyl-hexadecanoyl, anteiso-C17) in the cytosol. anteisoheptadecanoyl-phosphatidylserine decarboxylase (EC 4.1.1.65), encoded by BTHUR0009_RS20930. MetaNetX MNXR28690.
- H2O + 1,2-dianteisoheptadecanoyl-sn-glycerol 3-phosphate (14-methyl-hexadecanoyl, anteiso-C17) => 1,2-Dianteisoheptadecanoyl-sn-glycerol + phosphate in the cytosol. anteisoheptadecanoyl-phosphatidic acid phosphatase (EC 3.1.3.4), no gene assigned. MetaNetX MNXR28696.
- 1,2-Dianteisoheptadecanoyl-sn-glycerol + UDPglucose <=> H+ + Monoglucosyl-1,2 dianteisoheptadecanoylglycerol + UDP in the cytosol. anteisoheptadecanoyl-UDP-glucosyltransferase (monoglucosyl), encoded by BTHUR0009_RS02320. MetaNetX MNXR80529.
- Monoglucosyl-1,2 dianteisoheptadecanoylglycerol + UDPglucose <=> Diglucosyl-1,2 dianteisoheptadecanoylglycerol + H+ + UDP in the cytosol. anteisoheptadecanoyl-UDP-glucosyltransferase (diglucosyl), encoded by BTHUR0009_RS02320. MetaNetX MNXR80520.

Subsystem: Glycerophospholipid metabolism